bin_58_operams (gzampieri/coco_paper): Transport, Inner Membrane
Organism: an organism or community that the file does not name
101 reactions and 49 genes.
The model file names no subsystems; reactions are grouped by the subsystem or pathway that their identifiers have in BiGG, VMH, KEGG or MetaCyc, so a group may be only a fragment of its pathway.

1. 1,2 diacylglycerol transport via flipping (periplasm to cytoplasm, n-C12:0)
   1,2-Diacyl-sn-glycerol (didodecanoyl, n-C12:0) [periplasm] => 1,2-Diacyl-sn-glycerol (didodecanoyl, n-C12:0) [cytosol]

2. 1,2 diacylglycerol transport via flipping (periplasm to cytoplasm, n-C14:0)
   1,2-Diacyl-sn-glycerol (ditetradecanoyl, n-C14:0) [periplasm] => 1,2-Diacyl-sn-glycerol (ditetradecanoyl, n-C14:0) [cytosol]

3. 1,2 diacylglycerol transport via flipping (periplasm to cytoplasm, n-C14:1)
   1,2-Diacyl-sn-glycerol (ditetradec-7-enoyl, n-C14:1) [periplasm] => 1,2-Diacyl-sn-glycerol (ditetradec-7-enoyl, n-C14:1) [cytosol]

4. 1,2 diacylglycerol transport via flipping (periplasm to cytoplasm, n-C16:0)
   1,2-Diacyl-sn-glycerol (dihexadecanoyl, n-C16:0) [periplasm] => 1,2-Diacyl-sn-glycerol (dihexadecanoyl, n-C16:0) [cytosol]

5. 1,2 diacylglycerol transport via flipping (periplasm to cytoplasm, n-C16:1)
   1,2-Diacyl-sn-glycerol (dihexadec-9-enoyl, n-C16:1) [periplasm] => 1,2-Diacyl-sn-glycerol (dihexadec-9-enoyl, n-C16:1) [cytosol]

6. 1,2 diacylglycerol transport via flipping (periplasm to cytoplasm, n-C18:0)
   1,2-Diacyl-sn-glycerol (dioctadecanoyl, n-C18:0) [periplasm] => 1,2-Diacyl-sn-glycerol (dioctadecanoyl, n-C18:0) [cytosol]

7. 1,2 diacylglycerol transport via flipping (periplasm to cytoplasm, n-C18:1)
   1,2-Diacyl-sn-glycerol (dioctadec-11-enoyl, n-C18:1) [periplasm] => 1,2-Diacyl-sn-glycerol (dioctadec-11-enoyl, n-C18:1) [cytosol]

8. 2-Acyl-sn-glycero-3-phosphatidate (n-C14:1) transporter via facilitated diffusion (periplasm)
   2-tetradec-7-enoyl-sn-glycerol 3-phosphate [periplasm] => 2-tetradec-7-enoyl-sn-glycerol 3-phosphate [cytosol]

9. 2-Acyl-sn-glycero-3-phosphoethanolamine (n-C12:0) transporter via facilitated diffusion (periplasm)
   2-Acyl-sn-glycero-3-phosphoethanolamine (n-C12:0) [periplasm] => 2-Acyl-sn-glycero-3-phosphoethanolamine (n-C12:0) [cytosol]

10. 2-Acyl-sn-glycero-3-phosphoethanolamine (n-C14:0) transporter via facilitated diffusion (periplasm)
   2-Acyl-sn-glycero-3-phosphoethanolamine (n-C14:0) [periplasm] => 2-Acyl-sn-glycero-3-phosphoethanolamine (n-C14:0) [cytosol]

11. 2-Acyl-sn-glycero-3-phosphoethanolamine (n-C16:0) transporter via facilitated diffusion (periplasm)
   2-Acyl-sn-glycero-3-phosphoethanolamine (n-C16:0) [periplasm] => 2-Acyl-sn-glycero-3-phosphoethanolamine (n-C16:0) [cytosol]

12. 2-Acyl-sn-glycero-3-phosphoethanolamine (n-C18:0) transporter via facilitated diffusion (periplasm)
   2-Acyl-sn-glycero-3-phosphoethanolamine (n-C18:0) [periplasm] => 2-Acyl-sn-glycero-3-phosphoethanolamine (n-C18:0) [cytosol]

13. 2-Acyl-sn-glycero-3-phosphoethanolamine (n-C18:1) transporter via facilitated diffusion (periplasm)
   2-Acyl-sn-glycero-3-phosphoethanolamine (n-C18:1) [periplasm] => 2-Acyl-sn-glycero-3-phosphoethanolamine (n-C18:1) [cytosol]

14. 2-Acyl-sn-glycero-3-phosphoglycerol (n-C12:0) transporter via facilitated diffusion (periplasm)
   2-Acyl-sn-glycero-3-phosphoglycerol (n-C12:0) [periplasm] => 2-Acyl-sn-glycero-3-phosphoglycerol (n-C12:0) [cytosol]

15. 2-Acyl-sn-glycero-3-phosphoglycerol (n-C14:0) transporter via facilitated diffusion (periplasm)
   2-Acyl-sn-glycero-3-phosphoglycerol (n-C14:0) [periplasm] => 2-Acyl-sn-glycero-3-phosphoglycerol (n-C14:0) [cytosol]

16. 2-Acyl-sn-glycero-3-phosphoglycerol (n-C16:0) transporter via facilitated diffusion (periplasm)
   2-Acyl-sn-glycero-3-phosphoglycerol (n-C16:0) [periplasm] => 2-Acyl-sn-glycero-3-phosphoglycerol (n-C16:0) [cytosol]

17. 2-Acyl-sn-glycero-3-phosphoglycerol (n-C16:1) transporter via facilitated diffusion (periplasm)
   2-Acyl-sn-glycero-3-phosphoglycerol (n-C16:1) [periplasm] => 2-Acyl-sn-glycero-3-phosphoglycerol (n-C16:1) [cytosol]

18. 2-Acyl-sn-glycero-3-phosphoglycerol (n-C18:0) transporter via facilitated diffusion (periplasm)
   2-Acyl-sn-glycero-3-phosphoglycerol (n-C18:0) [periplasm] => 2-Acyl-sn-glycero-3-phosphoglycerol (n-C18:0) [cytosol]

19. 2-Acyl-sn-glycero-3-phosphoglycerol (n-C18:1) transporter via facilitated diffusion (periplasm)
   2-Acyl-sn-glycero-3-phosphoglycerol (n-C18:1) [periplasm] => 2-Acyl-sn-glycero-3-phosphoglycerol (n-C18:1) [cytosol]

20. 2-oxobutanoate transport out via proton symport (periplasm)
   2-Oxobutanoate [cytosol] + H+ [cytosol] => H+ [periplasm] + 2-Oxobutanoate [periplasm]

21. Na+/Acetate symport (periplasm)
   Acetate [periplasm] + Sodium [periplasm] <=> Acetate [cytosol] + Sodium [cytosol]

22. Adenine transport via proton symport (reversible) (periplasm)
   Adenine [periplasm] + H+ [periplasm] <=> Adenine [cytosol] + H+ [cytosol]
   Genes: bin_58_operams__29_2

23. D-alanyl-D-alanine (DalaDala) transport via ABC system (periplasm)
   ATP [cytosol] + H2O [cytosol] + D-Alanyl-D-alanine [periplasm] => ADP [cytosol] + D-Alanyl-D-alanine [cytosol] + H+ [cytosol] + Phosphate [cytosol]
   Genes: (bin_58_operams__16_11 and bin_58_operams__36_15) or (bin_58_operams__17_8 and bin_58_operams__33_22) or (bin_58_operams__17_8 and bin_58_operams__36_15) or (bin_58_operams__33_22 and bin_58_operams__36_13) or (bin_58_operams__16_11 and bin_58_operams__17_8 and bin_58_operams__33_22) or (bin_58_operams__16_11 and bin_58_operams__17_8 and bin_58_operams__36_15) or (bin_58_operams__17_8 and bin_58_operams__33_22 and bin_58_operams__36_13) or (bin_58_operams__17_8 and bin_58_operams__36_13 and bin_58_operams__36_15) or (bin_58_operams__12_7 and bin_58_operams__16_11 and bin_58_operams__17_6 and bin_58_operams__17_8 and bin_58_operams__33_20) or (bin_58_operams__12_7 and bin_58_operams__16_11 and bin_58_operams__17_6 and bin_58_operams__33_20 and bin_58_operams__33_23) or (bin_58_operams__12_7 and bin_58_operams__16_11 and bin_58_operams__17_6 and bin_58_operams__33_23 and bin_58_operams__4_89) or (bin_58_operams__16_11 and bin_58_operams__17_6 and bin_58_operams__17_7 and bin_58_operams__33_23 and bin_58_operams__4_89)

24. L-arginine transport via ABC system (periplasm), EC 3.6.3.21
   ATP [cytosol] + H2O [cytosol] + L-Arginine [periplasm] => ADP [cytosol] + L-Arginine [cytosol] + H+ [cytosol] + Phosphate [cytosol]
   Genes: bin_58_operams__17_3

25. Butyrate transport via proton symport, reversible (periplasm)
   Butyrate (n-C4:0) [periplasm] + H+ [periplasm] <=> Butyrate (n-C4:0) [cytosol] + H+ [cytosol]

26. Cadmium (Cd+2) transport out via proton antiport (periplasm)
   Cadmium [cytosol] + H+ [periplasm] + Potassium [periplasm] => H+ [cytosol] + Potassium [cytosol] + Cadmium [periplasm]
   Genes: bin_58_operams__9_47

27. L-Cysteinylglycine (Cys-Gly) transport via ABC system (periplasm)
   ATP [cytosol] + H2O [cytosol] + Cys-Gly [periplasm] => ADP [cytosol] + Cys-Gly [cytosol] + H+ [cytosol] + Phosphate [cytosol]
   Genes: (bin_58_operams__12_7 and bin_58_operams__16_11 and bin_58_operams__17_6 and bin_58_operams__17_8 and bin_58_operams__33_20) or (bin_58_operams__12_7 and bin_58_operams__16_11 and bin_58_operams__17_6 and bin_58_operams__33_20 and bin_58_operams__33_23) or (bin_58_operams__12_7 and bin_58_operams__16_11 and bin_58_operams__17_6 and bin_58_operams__33_23 and bin_58_operams__4_89) or (bin_58_operams__16_11 and bin_58_operams__17_6 and bin_58_operams__17_7 and bin_58_operams__33_23 and bin_58_operams__4_89)

28. CO2 transporter via diffusion (periplasm)
   CO2 [periplasm] <=> CO2 [cytosol]
   Genes: none (spontaneous)

29. Cobalt transport out via proton antiporter (periplasm)
   Co2+ [cytosol] + H+ [periplasm] + Potassium [periplasm] => H+ [cytosol] + Potassium [cytosol] + Co2+ [periplasm]
   Genes: bin_58_operams__9_47

30. Copper transport via ABC system (periplasm), EC 3.6.3.4
   ATP [cytosol] + H2O [cytosol] + Cu2+ [periplasm] => ADP [cytosol] + Cu2+ [cytosol] + H+ [cytosol] + Phosphate [cytosol]
   Genes: bin_58_operams__7_1

31. L-cysteine export via facilitated transport
   L-Cysteine [cytosol] => L-Cysteine [periplasm]
   Genes: bin_58_operams__9_50

32. D-alanine transport in via proton symport (periplasm)
   D-Alanine [periplasm] + H+ [periplasm] => D-Alanine [cytosol] + H+ [cytosol]

33. Deoxy D ribose transport via proton symport periplasm
   H+ [periplasm] + Deoxyribose [periplasm] <=> H+ [cytosol] + Deoxyribose [cytosol]

34. Ethanol reversible transport via diffusion (periplasm)
   Ethanol [periplasm] <=> Ethanol [cytosol]
   Genes: none (spontaneous)

35. Fatty-acid--CoA ligase (isovalerate transport via vectoral Co-A coupling)
   ATP [cytosol] + CoA [cytosol] + H+ [periplasm] + 3-Methylbutanoic acid [periplasm] => AMP [cytosol] + H+ [cytosol] + Diphosphate [cytosol] + Isovaleryl-CoA [cytosol]

36. Iron (III) transport via ABC system (GTP) (periplasm)
   GTP [cytosol] + H2O [cytosol] + Fe3+ [periplasm] => Fe3+ [cytosol] + GDP [cytosol] + H+ [cytosol] + Phosphate [cytosol]
   Genes: bin_58_operams__17_46

37. Enterochelin transport (secretion)
   Enterochelin [cytosol] + H+ [periplasm] => H+ [cytosol] + Enterochelin [periplasm]
   Genes: bin_58_operams__31_5

38. D-galactose transport via ABC system (periplasm), EC 3.6.3.17
   ATP [cytosol] + H2O [cytosol] + D-Galactose [periplasm] => ADP [cytosol] + D-Galactose [cytosol] + H+ [cytosol] + Phosphate [cytosol]
   Genes: bin_58_operams__7_49

39. D-glucose transport via ABC system (periplasm), EC 3.6.3.17
   ATP [cytosol] + H2O [cytosol] + D-Glucose [periplasm] => ADP [cytosol] + D-Glucose [cytosol] + H+ [cytosol] + Phosphate [cytosol]
   Genes: bin_58_operams__77_3 or bin_58_operams__7_49

40. Glycolate transport via proton symport, reversible (periplasm)
   Glycolate [periplasm] + H+ [periplasm] <=> Glycolate [cytosol] + H+ [cytosol]
   Genes: bin_58_operams__29_25 or bin_58_operams__9_51

41. Glycerol transport via channel (periplasm)
   Glycerol [cytosol] <=> Glycerol [periplasm]
   Genes: none (spontaneous)

42. H2O transport via diffusion (periplasm)
   H2O [periplasm] <=> H2O [cytosol]
   Genes: none (spontaneous)

43. Hydrogen transport diffusion (periplasm)
   H2 [periplasm] <=> H2 [cytosol]
   Genes: none (spontaneous)

44. L-histidine transport via ABC system (periplasm), EC 3.6.3.21
   ATP [cytosol] + H2O [cytosol] + L-Histidine [periplasm] => ADP [cytosol] + H+ [cytosol] + L-Histidine [cytosol] + Phosphate [cytosol]
   Genes: bin_58_operams__17_3 or bin_58_operams__4_20

45. L-isoleucine transport via ABC system (periplasm)
   ATP [cytosol] + H2O [cytosol] + L-Isoleucine [periplasm] => ADP [cytosol] + H+ [cytosol] + L-Isoleucine [cytosol] + Phosphate [cytosol]
   Genes: (bin_58_operams__4_17 and bin_58_operams__4_18) or (bin_58_operams__4_17 and bin_58_operams__67_1) or (bin_58_operams__4_17 and bin_58_operams__4_18 and bin_58_operams__4_19) or (bin_58_operams__4_17 and bin_58_operams__4_19 and bin_58_operams__67_1) or (bin_58_operams__4_17 and bin_58_operams__67_1 and bin_58_operams__67_3) or (bin_58_operams__4_21 and bin_58_operams__67_2 and bin_58_operams__85_2) or (bin_58_operams__4_19 and bin_58_operams__4_20 and bin_58_operams__67_1 and bin_58_operams__85_2)

46. L-cysteate transport via ABC system (periplasm)
   ATP [cytosol] + H2O [cytosol] + L-Cysteate [periplasm] => ADP [cytosol] + H+ [cytosol] + Phosphate [cytosol] + L-Cysteate [cytosol]
   Genes: bin_58_operams__37_8

47. L-leucine transport via ABC system (periplasm)
   ATP [cytosol] + H2O [cytosol] + L-Leucine [periplasm] => ADP [cytosol] + H+ [cytosol] + L-Leucine [cytosol] + Phosphate [cytosol]
   Genes: bin_58_operams__4_20 or (bin_58_operams__4_17 and bin_58_operams__4_18) or (bin_58_operams__4_17 and bin_58_operams__67_1) or (bin_58_operams__4_17 and bin_58_operams__4_18 and bin_58_operams__4_19) or (bin_58_operams__4_17 and bin_58_operams__4_19 and bin_58_operams__67_1) or (bin_58_operams__4_17 and bin_58_operams__67_1 and bin_58_operams__67_3) or (bin_58_operams__4_21 and bin_58_operams__67_2 and bin_58_operams__85_2) or (bin_58_operams__4_19 and bin_58_operams__4_20 and bin_58_operams__67_1 and bin_58_operams__85_2)

48. L-lysine transport via ABC system (periplasm), EC 3.6.3.21
   ATP [cytosol] + H2O [cytosol] + L-Lysine [periplasm] => ADP [cytosol] + H+ [cytosol] + L-Lysine [cytosol] + Phosphate [cytosol]
   Genes: bin_58_operams__17_3 or bin_58_operams__46_1

49. Maltohexaose transport via ABC system (periplasm)
   ATP [cytosol] + H2O [cytosol] + Maltohexaose [periplasm] => ADP [cytosol] + H+ [cytosol] + Maltohexaose [cytosol] + Phosphate [cytosol]
   Genes: bin_58_operams__7_1

50. Melibiose transport in via symport (periplasm)
   H+ [periplasm] + Melibiose [periplasm] => H+ [cytosol] + Melibiose [cytosol]
   Genes: bin_58_operams__1_36

51. Methanol reversible transport via diffusion (periplasm)
   Methanol [periplasm] <=> Methanol [cytosol]
   Genes: none (spontaneous)

52. Methanesulfonate transport via ABC system (periplasm)
   ATP [cytosol] + H2O [cytosol] + Methanesulfonate [periplasm] => ADP [cytosol] + H+ [cytosol] + Methanesulfonate [cytosol] + Phosphate [cytosol]
   Genes: bin_58_operams__37_7 or bin_58_operams__37_8 or (bin_58_operams__37_6 and bin_58_operams__37_7)

53. Nitrogen exchange, diffusion (periplasm)
   Nitrogen [periplasm] <=> Nitrogen [cytosol]

54. Nicotinic acid uptake (periplasm)
   Nicotinate [periplasm] => Nicotinate [cytosol]

55. Nickel transport out via antiport (periplasm)
   Nickel [cytosol] + H+ [periplasm] + Potassium [periplasm] => H+ [cytosol] + Potassium [cytosol] + Nickel [periplasm]
   Genes: bin_58_operams__9_47

56. Nitrate transport in via proton symport (periplasm)
   H+ [periplasm] + Nitrate [periplasm] => H+ [cytosol] + Nitrate [cytosol]

57. Ornithine transport via ABC system (periplasm), EC 3.6.3.21
   ATP [cytosol] + H2O [cytosol] + Ornithine [periplasm] => ADP [cytosol] + H+ [cytosol] + Ornithine [cytosol] + Phosphate [cytosol]
   Genes: bin_58_operams__17_3

58. Oxalate:Formate antiporter (periplasm)
   Formate [cytosol] + Oxalate [periplasm] <=> Oxalate [cytosol] + Formate [periplasm]

59. Phosphatidate transport via ABC system (n-C12:0, periplasm)
   ATP [cytosol] + H2O [cytosol] + 1,2-didodecanoyl-sn-glycerol 3-phosphate [cytosol] => ADP [cytosol] + H+ [cytosol] + Phosphate [cytosol] + 1,2-didodecanoyl-sn-glycerol 3-phosphate [periplasm]
   Genes: bin_58_operams__7_32 or bin_58_operams__7_33

60. Phosphatidate transport via ABC system (n-C14:0, periplasm)
   ATP [cytosol] + H2O [cytosol] + 1,2-ditetradecanoyl-sn-glycerol 3-phosphate [cytosol] => ADP [cytosol] + H+ [cytosol] + Phosphate [cytosol] + 1,2-ditetradecanoyl-sn-glycerol 3-phosphate [periplasm]
   Genes: bin_58_operams__7_32 or bin_58_operams__7_33

61. Phosphatidate transport via ABC system (n-C14:1, periplasm)
   ATP [cytosol] + H2O [cytosol] + 1,2-ditetradec-7-enoyl-sn-glycerol 3-phosphate [cytosol] => ADP [cytosol] + H+ [cytosol] + Phosphate [cytosol] + 1,2-ditetradec-7-enoyl-sn-glycerol 3-phosphate [periplasm]
   Genes: bin_58_operams__7_32 or bin_58_operams__7_33

62. Phosphatidate transport via ABC system (n-C16:0, periplasm)
   ATP [cytosol] + H2O [cytosol] + 1,2-dihexadecanoyl-sn-glycerol 3-phosphate [cytosol] => ADP [cytosol] + H+ [cytosol] + Phosphate [cytosol] + 1,2-dihexadecanoyl-sn-glycerol 3-phosphate [periplasm]
   Genes: bin_58_operams__7_32 or bin_58_operams__7_33

63. Phosphatidate transport via ABC system (n-C16:1, periplasm)
   ATP [cytosol] + H2O [cytosol] + 1,2-dihexadec-9-enoyl-sn-glycerol 3-phosphate [cytosol] => ADP [cytosol] + H+ [cytosol] + Phosphate [cytosol] + 1,2-dihexadec-9-enoyl-sn-glycerol 3-phosphate [periplasm]
   Genes: bin_58_operams__7_32 or bin_58_operams__7_33

64. Phosphatidate transport via ABC system (n-C18:0, periplasm)
   ATP [cytosol] + H2O [cytosol] + 1,2-dioctadecanoyl-sn-glycerol 3-phosphate [cytosol] => ADP [cytosol] + H+ [cytosol] + Phosphate [cytosol] + 1,2-dioctadecanoyl-sn-glycerol 3-phosphate [periplasm]
   Genes: bin_58_operams__7_32 or bin_58_operams__7_33

65. Phosphatidate transport via ABC system (n-C18:1, periplasm)
   ATP [cytosol] + H2O [cytosol] + 1,2-dioctadec-11-enoyl-sn-glycerol 3-phosphate [cytosol] => ADP [cytosol] + H+ [cytosol] + Phosphate [cytosol] + 1,2-dioctadec-11-enoyl-sn-glycerol 3-phosphate [periplasm]
   Genes: bin_58_operams__7_32 or bin_58_operams__7_33

66. Phosphatidylethanolamine transport via ABC system (n-C12:0, periplasm)
   ATP [cytosol] + H2O [cytosol] + Phosphatidylethanolamine (didodecanoyl, n-C12:0) [cytosol] => ADP [cytosol] + H+ [cytosol] + Phosphate [cytosol] + Phosphatidylethanolamine (didodecanoyl, n-C12:0) [periplasm]
   Genes: bin_58_operams__59_6 or bin_58_operams__7_32 or bin_58_operams__7_33

67. Phosphatidylethanolamine transport via ABC system (n-C14:0, periplasm)
   ATP [cytosol] + H2O [cytosol] + Phosphatidylethanolamine (ditetradecanoyl, n-C14:0) [cytosol] => ADP [cytosol] + H+ [cytosol] + Phosphate [cytosol] + Phosphatidylethanolamine (ditetradecanoyl, n-C14:0) [periplasm]
   Genes: bin_58_operams__7_32 or bin_58_operams__7_33

68. Phosphatidylethanolamine transport via ABC system (n-C16:0, periplasm)
   ATP [cytosol] + H2O [cytosol] + Phosphatidylethanolamine (dihexadecanoyl, n-C16:0) [cytosol] => ADP [cytosol] + H+ [cytosol] + Phosphate [cytosol] + Phosphatidylethanolamine (dihexadecanoyl, n-C16:0) [periplasm]
   Genes: bin_58_operams__59_6 or bin_58_operams__7_32 or bin_58_operams__7_33

69. Phosphatidylethanolamine transport via ABC system (n-C18:0, periplasm)
   ATP [cytosol] + H2O [cytosol] + Phosphatidylethanolamine (dioctadecanoyl, n-C18:0) [cytosol] => ADP [cytosol] + H+ [cytosol] + Phosphate [cytosol] + Phosphatidylethanolamine (dioctadecanoyl, n-C18:0) [periplasm]
   Genes: bin_58_operams__59_6 or bin_58_operams__7_32 or bin_58_operams__7_33

70. Phosphatidylethanolamine transport via ABC system (n-C18:1, periplasm)
   ATP [cytosol] + H2O [cytosol] + Phosphatidylethanolamine (dioctadec-11-enoyl, n-C18:1) [cytosol] => ADP [cytosol] + H+ [cytosol] + Phosphate [cytosol] + Phosphatidylethanolamine (dioctadec-11-enoyl, n-C18:1) [periplasm]
   Genes: bin_58_operams__59_6 or bin_58_operams__7_32 or bin_58_operams__7_33

71. Phosphatidylglycerol transport via ABC system (n-C12:0, periplasm)
   ATP [cytosol] + H2O [cytosol] + Phosphatidylglycerol (didodecanoyl, n-C12:0) [cytosol] => ADP [cytosol] + H+ [cytosol] + Phosphate [cytosol] + Phosphatidylglycerol (didodecanoyl, n-C12:0) [periplasm]
   Genes: bin_58_operams__7_32 or bin_58_operams__7_33

72. Phosphatidylglycerol transport via ABC system (n-C14:0, periplasm)
   ATP [cytosol] + H2O [cytosol] + Phosphatidylglycerol (ditetradecanoyl, n-C14:0) [cytosol] => ADP [cytosol] + H+ [cytosol] + Phosphate [cytosol] + Phosphatidylglycerol (ditetradecanoyl, n-C14:0) [periplasm]
   Genes: bin_58_operams__7_32 or bin_58_operams__7_33

73. Phosphatidylglycerol transport via ABC system (n-C16:0, periplasm)
   ATP [cytosol] + H2O [cytosol] + Phosphatidylglycerol (dihexadecanoyl, n-C16:0) [cytosol] => ADP [cytosol] + H+ [cytosol] + Phosphate [cytosol] + Phosphatidylglycerol (dihexadecanoyl, n-C16:0) [periplasm]
   Genes: bin_58_operams__7_32 or bin_58_operams__7_33

74. Phosphatidylglycerol transport via ABC system (n-C16:1, periplasm)
   ATP [cytosol] + H2O [cytosol] + Phosphatidylglycerol (dihexadec-9-enoyl, n-C16:1) [cytosol] => ADP [cytosol] + H+ [cytosol] + Phosphate [cytosol] + Phosphatidylglycerol (dihexadec-9-enoyl, n-C16:1) [periplasm]
   Genes: bin_58_operams__7_32 or bin_58_operams__7_33

75. Phosphatidylglycerol transport via ABC system (n-C18:0, periplasm)
   ATP [cytosol] + H2O [cytosol] + Phosphatidylglycerol (dioctadecanoyl, n-C18:0) [cytosol] => ADP [cytosol] + H+ [cytosol] + Phosphate [cytosol] + Phosphatidylglycerol (dioctadecanoyl, n-C18:0) [periplasm]
   Genes: bin_58_operams__7_32 or bin_58_operams__7_33

76. Phosphatidylglycerol transport via ABC system (n-C18:1, periplasm)
   ATP [cytosol] + H2O [cytosol] + Phosphatidylglycerol (dioctadec-11-enoyl, n-C18:1) [cytosol] => ADP [cytosol] + H+ [cytosol] + Phosphate [cytosol] + Phosphatidylglycerol (dioctadec-11-enoyl, n-C18:1) [periplasm]
   Genes: bin_58_operams__7_32 or bin_58_operams__7_33

77. Phosphatidylglycerophosphate transport via ABC system (n-C12:0, periplasm)
   ATP [cytosol] + H2O [cytosol] + Phosphatidylglycerophosphate (didodecanoyl, n-C12:0) [cytosol] => ADP [cytosol] + H+ [cytosol] + Phosphate [cytosol] + Phosphatidylglycerophosphate (didodecanoyl, n-C12:0) [periplasm]
   Genes: bin_58_operams__59_6 or bin_58_operams__7_32 or bin_58_operams__7_33

78. Phosphatidylglycerophosphate transport via ABC system (n-C16:1, periplasm)
   ATP [cytosol] + H2O [cytosol] + Phosphatidylglycerophosphate (dihexadec-9-enoyl, n-C16:1) [cytosol] => ADP [cytosol] + H+ [cytosol] + Phosphate [cytosol] + Phosphatidylglycerophosphate (dihexadec-9-enoyl, n-C16:1) [periplasm]
   Genes: bin_58_operams__59_6 or bin_58_operams__7_32 or bin_58_operams__7_33

79. Phosphate transport in via three Na+ symporter (periplasm)
   3 Sodium [periplasm] + Phosphate [periplasm] => 3 Sodium [cytosol] + Phosphate [cytosol]
   Genes: bin_58_operams__9_6

80. Inorganic diphosphatase (one proton translocation) (periplasm), EC 3.6.1.1
   H2O [cytosol] + Diphosphate [cytosol] => 2 Phosphate [cytosol] + H+ [periplasm]
   Genes: bin_58_operams__40_10

81. Na+/Propionate symporter (periplasm)
   Sodium [periplasm] + Propionate (n-C3:0) [periplasm] => Sodium [cytosol] + Propionate (n-C3:0) [cytosol]
   Genes: bin_58_operams__27_20

82. L-proline transport via ABC system (periplasm)
   ATP [cytosol] + H2O [cytosol] + L-Proline [periplasm] => ADP [cytosol] + H+ [cytosol] + Phosphate [cytosol] + L-Proline [cytosol]
   Genes: bin_58_operams__22_21 or bin_58_operams__4_20

83. L-proline reversible transport via proton symport (periplasm)
   H+ [periplasm] + L-Proline [periplasm] <=> H+ [cytosol] + L-Proline [cytosol]

84. Na+/Proline-L symporter (periplasm)
   Sodium [periplasm] + L-Proline [periplasm] => Sodium [cytosol] + L-Proline [cytosol]
   Genes: bin_58_operams__27_20

85. Putrescine transport via ABC system (periplasm), EC 3.6.3.31
   ATP [cytosol] + H2O [cytosol] + Putrescine [periplasm] => ADP [cytosol] + H+ [cytosol] + Phosphate [cytosol] + Putrescine [cytosol]
   Genes: bin_58_operams__1_165 or bin_58_operams__1_167 or bin_58_operams__7_1

86. D-ribose transport via ABC system (periplasm), EC 3.6.3.17
   ATP [cytosol] + H2O [cytosol] + D-Ribose [periplasm] => ADP [cytosol] + H+ [cytosol] + Phosphate [cytosol] + D-Ribose [cytosol]
   Genes: bin_58_operams__44_10 or bin_58_operams__7_49

87. L-serine reversible transport via proton symport (periplasm)
   H+ [periplasm] + L-Serine [periplasm] <=> H+ [cytosol] + L-Serine [cytosol]

88. Sulfite transport via ABC system (periplasm)
   ATP [cytosol] + H2O [cytosol] + Sulfite [periplasm] => ADP [cytosol] + H+ [cytosol] + Phosphate [cytosol] + Sulfite [cytosol]
   Genes: bin_58_operams__22_21

89. Taurine transport via ABC system (periplasm), EC 3.6.3.36
   ATP [cytosol] + H2O [cytosol] + Taurine [periplasm] => ADP [cytosol] + H+ [cytosol] + Phosphate [cytosol] + Taurine [cytosol]
   Genes: bin_58_operams__37_7 or bin_58_operams__37_8 or (bin_58_operams__37_6 and bin_58_operams__37_7)

90. L-threonine transport via ABC system (periplasm)
   ATP [cytosol] + H2O [cytosol] + L-Threonine [periplasm] => ADP [cytosol] + H+ [cytosol] + Phosphate [cytosol] + L-Threonine [cytosol]
   Genes: (bin_58_operams__4_17 and bin_58_operams__4_18) or (bin_58_operams__4_17 and bin_58_operams__67_1) or (bin_58_operams__4_17 and bin_58_operams__4_19 and bin_58_operams__67_1) or (bin_58_operams__4_17 and bin_58_operams__67_1 and bin_58_operams__67_3) or (bin_58_operams__4_19 and bin_58_operams__4_20 and bin_58_operams__67_1 and bin_58_operams__85_2)

91. Urea transport via facilitate diffusion (periplasm)
   Urea [periplasm] <=> Urea [cytosol]

92. L-valine transport via ABC system (periplasm)
   ATP [cytosol] + H2O [cytosol] + L-Valine [periplasm] => ADP [cytosol] + H+ [cytosol] + Phosphate [cytosol] + L-Valine [cytosol]
   Genes: (bin_58_operams__4_17 and bin_58_operams__4_18) or (bin_58_operams__4_17 and bin_58_operams__67_1) or (bin_58_operams__4_17 and bin_58_operams__4_18 and bin_58_operams__4_19) or (bin_58_operams__4_17 and bin_58_operams__4_19 and bin_58_operams__67_1) or (bin_58_operams__4_17 and bin_58_operams__67_1 and bin_58_operams__67_3) or (bin_58_operams__4_21 and bin_58_operams__67_2 and bin_58_operams__85_2) or (bin_58_operams__4_19 and bin_58_operams__4_20 and bin_58_operams__67_1 and bin_58_operams__85_2)

93. Zinc transport out via antiport (periplasm)
   Zinc [cytosol] + H+ [periplasm] + Potassium [periplasm] => H+ [cytosol] + Potassium [cytosol] + Zinc [periplasm]
   Genes: bin_58_operams__9_47

94. Chromate transport via ABC system (periplasm)
   ATP [cytosol] + H2O [cytosol] + Chromate [periplasm] => ADP [cytosol] + H+ [cytosol] + Phosphate [cytosol] + Chromate [cytosol]
   Genes: bin_58_operams__22_21

95. Chromate transport out via proton antiport (cytoplasm to periplasm)
   H+ [periplasm] + Chromate [cytosol] => H+ [cytosol] + Chromate [periplasm]
   Genes: bin_58_operams__3_31

96. Iron (II) transport via ABC system (GTP) (periplasm)
   GTP [cytosol] + H2O [cytosol] + Fe2+ [periplasm] => Fe2+ [cytosol] + GDP [cytosol] + H+ [cytosol] + Phosphate [cytosol]
   Genes: bin_58_operams__17_46

97. Iron(II) transport out via antiport (periplasm)
   Fe2+ [cytosol] + H+ [periplasm] + Potassium [periplasm] => H+ [cytosol] + Potassium [cytosol] + Fe2+ [periplasm]
   Genes: bin_58_operams__9_47

98. Glutathione export via ABC system (cytoplasm to periplasm)
   ATP [cytosol] + Reduced glutathione [cytosol] + H2O [cytosol] => ADP [cytosol] + H+ [cytosol] + Phosphate [cytosol] + Reduced glutathione [periplasm]

99. Reduced glutathione via ABC system (periplasm)
   ATP [cytosol] + H2O [cytosol] + Reduced glutathione [periplasm] => ADP [cytosol] + Reduced glutathione [cytosol] + H+ [cytosol] + Phosphate [cytosol]
   Genes: (bin_58_operams__33_22 and bin_58_operams__33_23) or (bin_58_operams__33_23 and bin_58_operams__33_24) or (bin_58_operams__33_22 and bin_58_operams__33_23 and bin_58_operams__33_24) or (bin_58_operams__16_30 and bin_58_operams__33_22 and bin_58_operams__33_23 and bin_58_operams__33_24)

100. Spermidine transport via ABC system (periplasm), EC 3.6.3.31
   ATP [cytosol] + H2O [cytosol] + Spermidine [periplasm] => ADP [cytosol] + H+ [cytosol] + Phosphate [cytosol] + Spermidine [cytosol]
   Genes: bin_58_operams__1_165 or bin_58_operams__7_1

101. Spermidine transport out via proton antiport (periplasm)
   Spermidine [cytosol] + H+ [periplasm] => H+ [cytosol] + Spermidine [periplasm]